Pathway: Degradation of aromatic compounds - Citrobacter enshiensis
KEGG pathway cens01220
Organism: Citrobacter enshiensis (Prokaryotes > Bacteria > Enterobacteria > Citrobacter)
Derived from the reference map by orthology, which does not show that the pathway is active here.
Class: Pathway map

[Reactions]
* 2-Hydroxymuconate <=> gamma-Oxalocrotonate (R03966, EC 5.3.2.6). Catalysed by 4-oxalocrotonate tautomerase: pptA (P2W74_11965).
* Acetaldehyde => Acetyl-CoA. Acetaldehyde + CoA + NAD+ <=> Acetyl-CoA + NADH + H+ (R00228, EC 1.2.1.10). Catalysed by acetaldehyde dehydrogenase / alcohol dehydrogenase: adhE (P2W74_10640).
* 2-Hydroxy-5-methyl-cis,cis-muconate <=> 2-Oxo-5-methyl-cis-muconate (R05389, EC 5.3.2.6). Catalysed by 4-oxalocrotonate tautomerase: pptA.
* 5-Carboxymethyl-2-hydroxymuconate <=> 5-Carboxy-2-oxohept-3-enedioate (R04379, EC 5.3.3.10). Catalysed by 5-carboxymethyl-2-hydroxymuconate isomerase: P2W74_19875.
* 3-Carboxy-cis,cis-muconate => 2-Carboxy-2,5-dihydro-5-oxofuran-2-acetate. 2-Carboxy-2,5-dihydro-5-oxofuran-2-acetate <=> 3-Carboxy-cis,cis-muconate (R03307, EC 5.5.1.2). Catalysed by 3-carboxy-cis,cis-muconate cycloisomerase: P2W74_08945.
* Phenol => 4-Hydroxybenzoate. 4-Hydroxybenzoate <=> Phenol + CO2 (R01238, EC 4.1.1.61). Catalysed by flavin prenyltransferase: ubiX (P2W74_07265).
* 4-Hydroxyphenylacetate => 3,4-Dihydroxyphenylacetate. 4-Hydroxyphenylacetate + Oxygen + NADH + H+ <=> 3,4-Dihydroxyphenylacetate + NAD+ + H2O (R02698, EC 1.14.14.9). Catalysed by 4-hydroxyphenylacetate 3-monooxygenase: hpaB (P2W74_19905); flavin reductase (NADH): P2W74_19910.
* 1-Hydroxymethylnaphthalene => 1-Naphthaldehyde. 1-Hydroxymethylnaphthalene + NAD+ <=> 1-Naphthaldehyde + NADH + H+ (R06917, EC 1.1.1.1). Catalysed by alcohol dehydrogenase: fucO (P2W74_22450); S-(hydroxymethyl)glutathione dehydrogenase / alcohol dehydrogenase: P2W74_11750; acetaldehyde dehydrogenase / alcohol dehydrogenase: adhE; alcohol dehydrogenase, propanol-preferring: adhP (P2W74_12070); alcohol dehydrogenase: yiaY (P2W74_00605), fucO (P2W74_22450).
* (2-Naphthyl)methanol => 2-Naphthaldehyde. (2-Naphthyl)methanol + NAD+ <=> 2-Naphthaldehyde + NADH + H+ (R06927, EC 1.1.1.1). Catalysed by alcohol dehydrogenase: fucO; S-(hydroxymethyl)glutathione dehydrogenase / alcohol dehydrogenase: P2W74_11750; acetaldehyde dehydrogenase / alcohol dehydrogenase: adhE; alcohol dehydrogenase, propanol-preferring: adhP; alcohol dehydrogenase: yiaY, fucO.
